Cysteine and methionine metabolism - Streptomyces sp. 4F
KEGG pathway strf00270
Organism: Streptomyces sp. 4F (Prokaryotes > Bacteria > Actinomycetota > Streptomyces)
Projected from a reference pathway through KEGG orthologs, so not all of it need apply to this organism.
Class: Metabolism > Amino acid metabolism

Cysteine and methionine are sulfur-containing amino acids. Cysteine is synthesized from serine through different pathways in different organism groups. In bacteria and plants, cysteine is converted from serine (via acetylserine) by transfer of hydrogen sulfide. In animals, methionine-derived homocysteine is used as sulfur source and its condensation product with serine (cystathionine) is converted to cysteine. Cysteine is metabolized to pyruvate in multiple routes. Methionine is an essential amino acid, which animals cannot synthesize. In bacteria and plants, methionine is synthesized from aspartate. S-Adenosylmethionine (SAM), synthesized from methionine and ATP, is a methyl group donor in many important transfer reactions including DNA methylation for regulation of gene expression. SAM may also be used to regenerate methionine in the methionine salvage pathway.

Methionine biosynthesis, aspartate => homoserine => methionine (module M00017, complete in this genome):
1. L-Aspartate => 4-Phospho-L-aspartate. ATP + L-Aspartate <=> ADP + 4-Phospho-L-aspartate (R00480, EC 2.7.2.4). Catalysed by aspartate kinase: ASR50_15350.
2. 4-Phospho-L-aspartate => L-Aspartate 4-semialdehyde. L-Aspartate 4-semialdehyde + Orthophosphate + NADP+ <=> 4-Phospho-L-aspartate + NADPH + H+ (R02291, EC 1.2.1.11). Catalysed by aspartate-semialdehyde dehydrogenase: ASR50_12800, ASR50_15345.
3. L-Aspartate 4-semialdehyde <=> L-Homoserine. L-Homoserine + NAD+ <=> L-Aspartate 4-semialdehyde + NADH + H+ (R01773, EC 1.1.1.3). Catalysed by homoserine dehydrogenase: ASR50_24240. Alternatively: L-Homoserine + NADP+ <=> L-Aspartate 4-semialdehyde + NADPH + H+ (R01775, EC 1.1.1.3). Catalysed by homoserine dehydrogenase: ASR50_24240.
4. L-Homoserine <=> O-Succinyl-L-homoserine. Succinyl-CoA + L-Homoserine <=> CoA + O-Succinyl-L-homoserine (R01777, EC 2.3.1.46). Catalysed by homoserine O-acetyltransferase/O-succinyltransferase: ASR50_31275.
5. O-Succinyl-L-homoserine => L-Cystathionine. O-Succinyl-L-homoserine + L-Cysteine <=> L-Cystathionine + Succinate (R03260, EC 2.5.1.48). Catalysed by cystathionine gamma-synthase: ASR50_22655.
6. From the product of step 3: L-Homoserine => O-Phospho-L-homoserine. ATP + L-Homoserine <=> ADP + O-Phospho-L-homoserine (R01771, EC 2.7.1.39). Catalysed by homoserine kinase: ASR50_24250.
7. O-Phospho-L-homoserine => L-Cystathionine. Reaction R13363. No gene is listed for this step.
8. L-Cystathionine => L-Homocysteine. L-Cystathionine + H2O <=> L-Homocysteine + Ammonia + Pyruvate (R01286, EC 4.4.1.13). Catalysed by cysteine-S-conjugate beta-lyase: ASR50_32660.
9. L-Homocysteine => L-Methionine. 5-Methyltetrahydrofolate + L-Homocysteine <=> Tetrahydrofolate + L-Methionine (R00946, EC 2.1.1.13). Catalysed by 5-methyltetrahydrofolate--homocysteine methyltransferase: ASR50_07920. Alternatively: 5-Methyltetrahydropteroyltri-L-glutamate + L-Homocysteine <=> Tetrahydropteroyltri-L-glutamate + L-Methionine (R04405, EC 2.1.1.14). Catalysed by 5-methyltetrahydropteroyltriglutamate--homocysteine methyltransferase: ASR50_31590.

Methionine degradation (module M00035, complete in this genome):
1. L-Methionine => S-Adenosyl-L-methionine. Orthophosphate + Diphosphate + S-Adenosyl-L-methionine <=> ATP + L-Methionine + H2O (R00177, EC 2.5.1.6). Catalysed by S-adenosylmethionine synthetase: ASR50_06965.
2. S-Adenosyl-L-methionine => S-Adenosyl-L-homocysteine. S-Adenosyl-L-methionine + DNA cytosine <=> S-Adenosyl-L-homocysteine + 5-Methylcytosine in DNA (R04858, EC 2.1.1.37). Catalysed by DNA (cytosine-5)-methyltransferase 1: ASR50_13895, ASR50_13900, ASR50_17310.
3. S-Adenosyl-L-homocysteine => L-Homocysteine. S-Adenosyl-L-homocysteine + H2O <=> Adenosine + L-Homocysteine (R00192, EC 3.13.2.1). Catalysed by adenosylhomocysteinase: ASR50_20200.
4. L-Serine + L-Homocysteine => L-Cystathionine. L-Serine + L-Homocysteine <=> L-Cystathionine + H2O (R01290, EC 4.2.1.22). Catalysed by cystathionine beta-synthase: ASR50_19900.

Further reactions:
- 5'-Methylthioadenosine => S-Methyl-5-thio-D-ribose 1-phosphate. 5'-Methylthioadenosine + Orthophosphate <=> Adenine + S-Methyl-5-thio-D-ribose 1-phosphate (R01402, EC 2.4.2.28). Catalysed by 5'-methylthioadenosine phosphorylase: ASR50_19345; purine-nucleoside/S-methyl-5'-thioadenosine phosphorylase / adenosine deaminase: ASR50_10155.
- S-Methyl-5-thio-D-ribose 1-phosphate <=> S-Methyl-5-thio-D-ribulose 1-phosphate (R04420, EC 5.3.1.23). Catalysed by methylthioribose-1-phosphate isomerase: ASR50_14555.
- L-Cystathionine <=> L-Cysteine. L-Cystathionine + H2O <=> L-Cysteine + Ammonia + 2-Oxobutanoate (R01001, EC 4.4.1.1). Catalysed by cystathionine gamma-lyase: ASR50_16985.
- O-Acetyl-L-serine + Hydrogen sulfide => L-Cysteine. O-Acetyl-L-serine + Hydrogen sulfide <=> L-Cysteine + Acetate (R00897, EC 2.5.1.47). Catalysed by cysteine synthase: ASR50_05135.
- L-Methionine => Methanethiol. L-Methionine + H2O <=> Methanethiol + Ammonia + 2-Oxobutanoate (R00654, EC 4.4.1.11). Catalysed by methionine-gamma-lyase: ASR50_06145.
- Methanethiol => L-Methionine. O-Acetyl-L-homoserine + Methanethiol <=> L-Methionine + Acetate (R00651, EC 2.5.1.49). Catalysed by O-acetylhomoserine (thiol)-lyase: ASR50_31280.
- 5'-Methylthioadenosine => 5'-S-Methyl-5'-thioinosine. 5'-Methylthioadenosine + H2O <=> 5'-S-Methyl-5'-thioinosine + Ammonia (R09660, EC 3.5.4.31). Catalysed by 5-methylthioadenosine/S-adenosylhomocysteine deaminase: ASR50_09675.
- L-Homocysteine => L-Methionine. S-Methyl-L-methionine + L-Homocysteine <=> 2 L-Methionine (R11063, EC 2.1.1.10). Catalysed by homocysteine S-methyltransferase: ASR50_27970.
- S-Inosyl-L-homocysteine => S-Adenosyl-L-homocysteine. S-Adenosyl-L-homocysteine + H2O <=> S-Inosyl-L-homocysteine + Ammonia (R00193, EC 3.5.4.28). Catalysed by 5-methylthioadenosine/S-adenosylhomocysteine deaminase: ASR50_09675.
- L-Homoserine => O-Acetyl-L-homoserine. Acetyl-CoA + L-Homoserine <=> CoA + O-Acetyl-L-homoserine (R01776, EC 2.3.1.31). Catalysed by homoserine O-acetyltransferase/O-succinyltransferase: ASR50_31275.
- O-Acetyl-L-homoserine => L-Homocysteine. O-Acetyl-L-homoserine + Hydrogen sulfide <=> L-Homocysteine + Acetate (R01287, EC 2.5.1.49). Catalysed by O-acetylhomoserine (thiol)-lyase: ASR50_31280.
- O-Acetyl-L-homoserine => L-Homocysteine. O-Acetyl-L-homoserine + Thiosulfate + Thioredoxin + H+ <=> L-Homocysteine + Sulfite + Thioredoxin disulfide + Acetate (R02026). Catalysed by cystathionine gamma-synthase: ASR50_22655; O-acetylhomoserine (thiol)-lyase: ASR50_31280.
- O-Acetyl-L-homoserine => L-Cystathionine. O-Acetyl-L-homoserine + L-Cysteine <=> L-Cystathionine + Acetate (R03217, EC 2.5.1.48). Catalysed by cystathionine gamma-synthase: ASR50_22655.
- O-Succinyl-L-homoserine => 2-Oxobutanoate. O-Succinyl-L-homoserine + H2O <=> 2-Oxobutanoate + Succinate + Ammonia (R00999, EC 2.5.1.48). Catalysed by cystathionine gamma-synthase: ASR50_22655.
- 2-Oxobutanoate <=> (S)-2-Aminobutanoate. (S)-2-Aminobutanoate + 2-Oxoglutarate <=> 2-Oxobutanoate + L-Glutamate (R10991, EC 2.6.1.42). Catalysed by branched-chain amino acid aminotransferase: ASR50_07320, ASR50_25015.
- (S)-2-Aminobutanoate => gamma-L-Glutamyl-L-2-aminobutyrate. ATP + L-Glutamate + (S)-2-Aminobutanoate <=> ADP + Orthophosphate + gamma-L-Glutamyl-L-2-aminobutyrate (R10993, EC 6.3.2.2). Catalysed by glutamate---cysteine ligase: ASR50_32000.
- O-Succinyl-L-homoserine => L-Homocysteine. O-Succinyl-L-homoserine + Hydrogen sulfide <=> L-Homocysteine + Succinate (R01288, EC 2.5.1.48). Catalysed by cystathionine gamma-synthase: ASR50_22655.
- L-Cysteine <=> Pyruvate. L-Cysteine + H2O <=> Hydrogen sulfide + Pyruvate + Ammonia (R00782, EC 4.4.1.1, 4.4.1.13, 4.4.1.28). Catalysed by cystathionine gamma-lyase: ASR50_16985; cysteine-S-conjugate beta-lyase: ASR50_32660; L-cysteine desulfidase: ASR50_05135.
- 3-Sulfino-L-alanine => 3-Sulfinylpyruvate. 3-Sulfino-L-alanine + 2-Oxoglutarate <=> 3-Sulfinylpyruvate + L-Glutamate (R02619, EC 2.6.1.1). Catalysed by aspartate aminotransferase: ASR50_21240.
- Mercaptopyruvate => Pyruvate. Mercaptopyruvate + Thioredoxin <=> Hydrogen sulfide + Pyruvate + Thioredoxin disulfide (R03105, EC 2.8.1.2). Catalysed by thiosulfate/3-mercaptopyruvate sulfurtransferase: ASR50_18085, ASR50_26480.
- L-Cysteine <=> Mercaptopyruvate. L-Cysteine + 2-Oxoglutarate <=> Mercaptopyruvate + Glutamate (R00896, EC 2.6.1.1). Catalysed by aspartate aminotransferase: ASR50_21240.
- L-Cysteate <=> 3-Sulfopyruvate. L-Cysteate + 2-Oxoglutarate <=> 3-Sulfopyruvate + L-Glutamate (R02433, EC 2.6.1.1). Catalysed by aspartate aminotransferase: ASR50_21240.
- L-Cystine => Thiocysteine. L-Cystine + H2O <=> Pyruvate + Ammonia + Thiocysteine (R02408, EC 4.4.1.1, 4.4.1.13). Catalysed by cystathionine gamma-lyase: ASR50_16985; cysteine-S-conjugate beta-lyase: ASR50_32660.
- L-Serine => Dehydroalanine. L-Serine <=> Dehydroalanine + H2O (R00590, EC 4.3.1.17). Catalysed by L-serine dehydratase: ASR50_24755.
- O-Phospho-L-serine <=> 3-Phosphonooxypyruvate. O-Phospho-L-serine + 2-Oxoglutarate <=> 3-Phosphonooxypyruvate + L-Glutamate (R04173, EC 2.6.1.52). Catalysed by phosphoserine aminotransferase: ASR50_18820.
- 3-Phosphonooxypyruvate <=> 3-Phospho-D-glycerate. 3-Phospho-D-glycerate + NAD+ <=> 3-Phosphonooxypyruvate + NADH + H+ (R01513, EC 1.1.1.95). Catalysed by D-3-phosphoglycerate dehydrogenase / 2-oxoglutarate reductase: ASR50_24980.
- O-Phospho-L-serine => L-Cysteine. O-Phospho-L-serine + Hydrogen sulfide <=> L-Cysteine + Orthophosphate (R07274, EC 2.5.1.47). Catalysed by cysteine synthase: ASR50_05135.
- O-Phospho-L-serine => S-Sulfo-L-cysteine. O-Phospho-L-serine + Thiosulfate <=> S-Sulfo-L-cysteine + Orthophosphate (R12092, EC 2.8.5.1). Catalysed by S-sulfo-L-cysteine synthase (3-phospho-L-serine-dependent): ASR50_33795.
- (2R)-3-Sulfolactate <=> 3-Sulfopyruvate. (2R)-3-Sulfolactate + NAD+ <=> 3-Sulfopyruvate + NADH + H+ (R07136, EC 1.1.1.37). Catalysed by malate dehydrogenase: ASR50_22055.

Compounds on the reference map, across all species:
S-Adenosyl-L-methionine; S-Adenosyl-L-homocysteine; Pyruvate; L-Alanine; L-Aspartate; Glutathione; Sulfate; L-Serine; L-Methionine; Sulfite; L-Cysteine; 2-Oxobutanoate; L-Homocysteine; 5'-Methylthioadenosine; 3-Phospho-D-glycerate; L-Homoserine; Hydrogen sulfide; Methanethiol; L-Aspartate 4-semialdehyde; L-Cystine; L-Cysteate; 3-Sulfino-L-alanine; D-Cysteine; Mercaptopyruvate; O-Acetyl-L-serine; O-Phospho-L-serine; O-Acetyl-L-homoserine; O-Phospho-L-homoserine; O-Succinyl-L-homoserine; S-Adenosylmethioninamine; 4-Methylthio-2-oxobutanoic acid; 1-Aminocyclopropane-1-carboxylate; L-Homocystine; Thiocysteine; Dehydroalanine; L-Cystathionine; (S)-2-Aminobutanoate; L-Methionine S-oxide; 4-Phospho-L-aspartate; 5-Methylthio-D-ribose; N-Formylmethionine; 3-Phosphonooxypyruvate; S-Inosyl-L-homocysteine; S-Ribosyl-L-homocysteine; S-Methyl-5-thio-D-ribose 1-phosphate; S-Methyl-5-thio-D-ribulose 1-phosphate; Nicotianamine; Aminoacyl-L-methionine; S-Glutathionyl-L-cysteine; 3-Sulfinylpyruvate; 3-Sulfopyruvate; 3-Mercaptolactate; S-Sulfo-L-cysteine; Ethylene; 3-(Methylthio)propanoate; Sulfur dioxide; 1-Deoxy-D-xylulose 5-phosphate; HSO3-; (S)-3-Sulfolactate; (2R)-3-Sulfolactate; 1,2-Dihydroxy-5-(methylthio)pent-1-en-3-one; 2,3-Diketo-5-methylthiopentyl-1-phosphate; 2-Hydroxy-3-keto-5-methylthiopentenyl-1-phosphate; N-Acyl-L-homoserine lactone; 5'-S-Methyl-5'-thioinosine; gamma-L-Glutamyl-L-2-aminobutyrate; Ophthalmate; S-Methyl-1-thio-D-xylulose 5-phosphate

Modules complete in this genome:
- Methionine degradation (M00035)
- Cysteine biosynthesis, homocysteine + serine => cysteine (M00338)
- Methionine biosynthesis, aspartate => homoserine => methionine (M00017)

Related pathways:
- Glycolysis / Gluconeogenesis; Alanine, aspartate and glutamate metabolism; Glycine, serine and threonine metabolism; Valine, leucine and isoleucine biosynthesis; Taurine and hypotaurine metabolism; Glutathione metabolism; Pyruvate metabolism; Propanoate metabolism; Pantothenate and CoA biosynthesis; Terpenoid backbone biosynthesis; Sulfur metabolism
